1_base (AuReMe/MeneVal): D-galactarate degradation I
Organism: an organism or community that the file does not name
4 reactions and 8 genes.

1. D-galactarate dehydratase
   galactarate => 5-dehydro-4-deoxy-D-glucarate + H2O  (cytosol)
   Genes: (c3849) or (c3883)

2. 2-dehydro-3-deoxyglucarate aldolase
   5-dehydro-4-deoxy-D-glucarate <=> pyruvate + tartronate semialdehyde  (cytosol)
   Genes: (c3881) or (c2787)

3. 2-hydroxy-3-oxopropionate reductase
   tartronate semialdehyde + NAD(P)H + H+ => D-glycerate + NAD(P)+  (cytosol)
   Genes: (c0624) or (c3880)

4. Glycerate kinase 2
   D-glycerate + ATP => H+ + 2-phospho-D-glycerate + ADP  (cytosol)
   Genes: (c3879) or (c0628)